KBase model GCF_000299095.1: Peptidoglycan biosynthesis
Organism: alpha proteobacterium HIMB5
6 reactions and 5 genes.
The model file names no subsystems; reactions are grouped by the subsystem or pathway that their identifiers have in BiGG, VMH, KEGG or MetaCyc, so a group may be only a fragment of its pathway.

1. UDP-N-acetyl-D-glucosamine:N-acetyl-alpha-D-muramyl(oyl-L-Ala-gamma-D-Glu-L-Lys-D-Ala-D-Ala)-diphosphoundecaprenol 4-beta-N-acetylglucosaminlytransferase (rxn03933_c0), EC 2.4.1.227
   UDP-N-acetylglucosamine + MurAc(oyl-L-Ala-D-gamma-Glu-L-Lys-D-Ala-D-Ala)-diphospho- undecaprenol <-> UDP + Undecaprenyl-diphospho-N-acetylmuramoyl-(N-acetylglucosamine)-L-alanyl-gamma-D-glutamyl-L-lysyl-D-alanyl-D-alanine  (cytosol)
   Genes: HIMB5_RS00980
   KEGG R05662

2. Undecaprenyl-diphospho-N-acetylmuramoyl-(N-acetylglucosamine)-L-alanyl-gamma-D-glutamyl-L-lysyl-D-alanyl-D-alanine:ammonia ligase (ADP-forming) (rxn03407_c0), EC 6.3.5.-
   ATP + NH3 + Undecaprenyl-diphospho-N-acetylmuramoyl-(N-acetylglucosamine)-L-alanyl-gamma-D-glutamyl-L-lysyl-D-alanyl-D-alanine -> ADP + Phosphate + H+ + Undecaprenyl-diphospho-N-acetylmuramoyl-(N-acetylglucosamine)-L-alanyl-D-isoglutaminyl-L-lysyl-D-alanyl-D-alanine  (cytosol)
   Genes: HIMB5_RS04690 and HIMB5_RS01630 and HIMB5_RS04635
   KEGG R05030

3. Undecaprenyl-diphosphate phosphohydrolase (rxn03901_c0), EC 3.6.1.27
   H2O + Bactoprenyl diphosphate -> Phosphate + 2 H+ + Undecaprenylphosphate  (cytosol)
   Genes: HIMB5_RS06260
   KEGG R05627

4. UDP-N-acetylmuramoyl-L-alanyl-gamma-D-glutamyl-meso-2,6-diaminopimeloyl-D-alanyl-D-alanine:undecaprenyl-phosphate phospho-N-acetylmuramoyl-pentapeptide-transferase (rxn03904_c0), EC 2.7.8.13
   Undecaprenylphosphate + UDP-N-acetylmuramoyl-L-alanyl-D-glutamyl-6-carboxy-L-lysyl-D-alanyl- D-alanine -> UMP + Undecaprenyl-diphospho-N-acetylmuramoyl-L-alanyl-D-glutamyl-meso-2-6-diaminopimeloyl-D-alanyl-D-alanine  (cytosol)
   KEGG R05630

5. UDP-N-acetyl-D-glucosamine:undecaprenyl-diphospho-N-acetylmuramoyl-L-alanyl-gamma-D-glutamyl-meso-2,6-diaminopimeloyl-D-alanyl-D-alanine 4-beta-N-acetylglucosaminlytransferase (rxn03408_c0), EC 2.4.1.227
   UDP-N-acetylglucosamine + Undecaprenyl-diphospho-N-acetylmuramoyl-L-alanyl-D-glutamyl-meso-2-6-diaminopimeloyl-D-alanyl-D-alanine <-> UDP + Undecaprenyl-diphospho-N-acetylmuramoyl--N-acetylglucosamine-L-ala-D-glu-meso-2-6-diaminopimeloyl-D-ala-D-ala  (cytosol)
   Genes: HIMB5_RS00980
   KEGG R05032

6. Undecaprenyl-diphospho-N-acetylmuramoyl-(N-acetylglucosamine)- (rxn03409_c0), EC 6.3.1.2
   ATP + NH3 + Undecaprenyl-diphospho-N-acetylmuramoyl--N-acetylglucosamine-L-ala-D-glu-meso-2-6-diaminopimeloyl-D-ala-D-ala -> ADP + Phosphate + H+ + Undecaprenyl-diphospho-N-acetylmuramoyl-(N-acetylglucosamine)-L-alanyl-D-glutaminyl-meso-2,6-diaminopimeloyl-D-alanyl-D-alanine  (cytosol)
   Genes: HIMB5_RS04690 and HIMB5_RS01630 and HIMB5_RS04635

Genes: HIMB5_RS00980, HIMB5_RS04690, HIMB5_RS01630, HIMB5_RS04635, HIMB5_RS06260